One subsystem of 260223_iJN1463_updated_6 (AzizBenA/iJN1463_plastic_producer), a genome-scale metabolic model of Pseudomonas putida KT2440: 9 reactions and 8 genes.
The model file names no subsystems; reactions are grouped by the subsystem or pathway that their identifiers have in BiGG, VMH, KEGG or MetaCyc, so a group may be only a fragment of its pathway.

1. 3-deoxy -D-manno-octulosonic -acid 8-phosphate synthase, EC 2.5.1.55
   D-Arabinose 5-phosphate + H2O + Phosphoenolpyruvate -> 3-Deoxy-D-manno-octulosonate 8-phosphate + Phosphate  (cytosol)
   Genes: kdsA-I or kdsA-II
   Rhea 14054, 14053; KEGG R03254; MetaNetX MNXR141202

2. 3-deoxy-manno-octulosonate-8-phosphatase, EC 3.1.3.45
   H2O + 3-Deoxy-D-manno-octulosonate 8-phosphate -> 3-Deoxy-D-manno-2-octulosonate + Phosphate  (cytosol)
   Genes: kdsC
   Rhea 11501, 11503; MetaNetX MNXR141191

3. 3-deoxy-manno-octulosonate cytidylyltransferase, EC 2.7.7.38
   CTP + 3-Deoxy-D-manno-2-octulosonate -> CMP-3-deoxy-D-manno-octulosonate + Diphosphate  (cytosol)
   Genes: kdsB
   Rhea 23449, 23448; MetaNetX MNXR100932

4. Sedoheptulose 7-phosphate isomerase, EC 5.3.1.28
   Sedoheptulose 7-phosphate -> D-Glycero-D-manno-heptose 7-phosphate  (cytosol)
   Genes: diaA
   KEGG R05645, R09768; MetaNetX MNXR139387

5. D-glycero-D-manno-heptose 7-phosphate kinase
   ATP + D-Glycero-D-manno-heptose 7-phosphate -> ADP + D-Glycero-D-manno-heptose 1,7-bisphosphate + H+  (cytosol)
   Genes: hldE
   MetaNetX MNXR143147

6. D-glycero-D-manno-heptose 1,7-bisphosphate phosphatase
   D-Glycero-D-manno-heptose 1,7-bisphosphate + H2O -> D-Glycero-D-manno-heptose 1-phosphate + Phosphate  (cytosol)
   Genes: gmhB
   MetaNetX MNXR100380

7. D-glycero-D-manno-hepose 1-phosphate adenyltransferase, EC 2.7.7.70
   ATP + D-Glycero-D-manno-heptose 1-phosphate + H+ -> ADP-D-glycero-D-manno-heptose + Diphosphate  (cytosol)
   Genes: hldE
   Rhea 27468, 27466; KEGG R05644; MetaNetX MNXR100378

8. ADP-D-glycero-D-manno-heptose epimerase, EC 5.1.3.20
   ADP-D-glycero-D-manno-heptose -> ADP-L-glycero-D-manno-heptose  (cytosol)
   Genes: PP_0501
   Rhea 17579, 17578; KEGG R05176; MetaNetX MNXR95551

9. Undecaprenyl phosphate transport (cytoplasm to periplasm)
   Undecaprenyl phosphate [periplasm] -> Undecaprenyl phosphate [cytosol]
   MetaNetX MNXR105045

Subsystem: Lipopolysaccharide Biosynthesis / Recycling